Cardiolipin Biosynthesis CL(a-13:0/15:0/a-15:0/18:0) (SMP0678787)

Organism: Rattus norvegicus
Category: Metabolite Pathway / Metabolic
Propagated by homology from SMP0232126

Summary:
Cardiolipin (CL) is an important component of the inner mitochondrial membrane where it constitutes about 20% of the total lipid composition. It is essential for the optimal function of numerous enzymes that are involved in mitochondrial energy metabolism (Wikipedia). Cardiolipin biosynthesis occurs mainly in the mitochondria, but there also exists an alternative synthesis route for CDP-diacylglycerol that takes place in the endoplasmic reticulum. This second route may supplement this pathway. All membrane-localized enzymes are coloured dark green in the image. First, dihydroxyacetone phosphate (or glycerone phosphate) from glycolysis is used by the cytosolic enzyme glycerol-3-phosphate dehydrogenase [NAD(+)] to synthesize sn-glycerol 3-phosphate. Second, the mitochondrial outer membrane enzyme glycerol-3-phosphate acyltransferase esterifies an acyl-group to the sn-1 position of sn-glycerol 3-phosphate to form 1-acyl-sn-glycerol 3-phosphate (lysophosphatidic acid or LPA). Third, the enzyme 1-acyl-sn-glycerol-3-phosphate acyltransferase converts LPA into phosphatidic acid (PA or 1,2-diacyl-sn-glycerol 3-phosphate) by esterifying an acyl-group to the sn-2 position of the glycerol backbone. PA is then transferred to the inner mitochondrial membrane to continue cardiolipin synthesis. Fourth, magnesium-dependent phosphatidate cytidylyltransferase catalyzes the conversion of PA into CDP-diacylglycerol. Fifth, CDP-diacylglycerol--glycerol-3-phosphate 3-phosphatidyltransferase synthesizes phosphatidylglycerophosphate (PGP). Sixth, phosphatidylglycerophosphatase and protein-tyrosine phosphatase dephosphorylates PGP to form phosphatidylglycerol (PG). Last, cardiolipin synthase catalyzes the synthesis of cardiolipin by transferring a phosphatidyl group from a second CDP-diacylglycerol to PG. It requires a divalent metal cation cofactor.

References:
PMID 15057822, PMID 22673903, PMID 15489334, PMID 15632090